1882761.0 (lanl/friendlyNets): Exchange and demand reactions
Organism: Bacillus sp. OK048
123 reactions.

Boundary reactions, extracellular space, both ways: H+; Adenosine; Fumarate; Nitrite; Urea; Succinate; L-methionine R-oxide; Pb; ARSENOBETAINE; L-alanylglycine; Deoxyuridine; ala-L-Thr-L; PPi; ala-L-glu-L; Salicin; Cd2+; LACT; Inosine; GLUM; D-Fructose; Glycerol-3-phosphate; L-Glutamate; Na+; Cytidine; Ca2+; Cu2+; L-Leucine; Thymidine; L-Arabinose; D-Mannitol; chromate; Cys-Gly; (R)-3-Hydroxybutanoate; GLCN; NH3; L-Arginine; Ornithine; Ni2+; Maltose; Gly-Met; Phosphate; L-Methionine; Deoxyadenosine; Zn2+; Uridine; ala-L-asp-L; Deoxycytidine; Sucrose; Melibiose; Dulcose; Gly-Phe; Spermidine; Xylose; Ferrichrome; D-Methionine; L-Aspartate; N-Acetyl-D-glucosamine; Gly-Cys; Ursin; Deoxyguanosine; Putrescine; XAN; Gly-Gln; Riboflavin; Deoxyinosine; Amylotriose; Sorbitol; Heme; Galactose; D-Mannose; Fe2+; Acetoacetate; Butyrate; K+; L-Tryptophan; Formate; Gly-Tyr; Sulfate; BET; Phosphonate; Mn2+; Co2+; L-Methionine S-oxide; Hg2+; Ala-Leu; Aminoethanol; gly-asp-L; D-Glucose; Nitrate; TRHL; HYXN; gly-pro-L; Mg; H2S2O3; Maltohexaose; Gly-Leu; L-Isoleucine; BIOT; gly-glu-L; Ala-Gln; Uracil; L-Glutamine; met-L-ala-L; L-Valine; gly-asn-L; Ala-His; L-Lysine; tungstate; L-Cystine; Ala-Ala; N-Acetylmuramate; H2O; fe3; O2; CO2.
Boundary reactions, cytosol, leaves the system: Biomass; glycogen(n-1); S-Adenosyl-4-methylthio-2-oxobutanoate.
Boundary reactions, extracellular space, enters the system: Thiamin; GSH; Cl-; 1,2-Diacyl-sn-glycerol dioctadecanoyl.
Boundary reactions, extracellular space, leaves the system: 7-8-Diaminononanoate.